Organism: Homo sapiens

Associated metabolites:
PC(22:6(4Z,7Z,10Z,13E,15E,19Z)-OH(17)/24:1(15Z)); PC(22:6(4Z,7Z,10Z,13E,15E,19Z)-OH(17)/2:0); PC(22:6(4Z,7Z,10Z,13E,15E,19Z)-OH(17)/DiMe(11,3)); PC(22:6(4Z,7Z,10Z,13E,15E,19Z)-OH(17)/DiMe(11,5)); PC(22:6(4Z,7Z,10Z,13E,15E,19Z)-OH(17)/DiMe(13,5)); PC(22:6(4Z,7Z,10Z,13E,15E,19Z)-OH(17)/DiMe(9,3)); PC(22:6(4Z,7Z,10Z,13E,15E,19Z)-OH(17)/DiMe(9,5)); PC(22:6(4Z,7Z,10Z,13E,15E,19Z)-OH(17)/P-16:0); PC(22:6(4Z,7Z,10Z,13E,15E,19Z)-OH(17)/P-18:0); PC(22:6(4Z,7Z,10Z,13E,15E,19Z)-OH(17)/P-18:1(11Z)); PC(22:6(4Z,7Z,10Z,13E,15E,19Z)-OH(17)/P-18:1(9Z)); PC(22:6(4Z,7Z,10Z,13Z,16Z,19Z)/18:1(12Z)-2OH(9,10)); PC(22:6(4Z,7Z,10Z,13Z,16Z,19Z)/18:1(12Z)-O(9S,10R)); PC(22:6(4Z,7Z,10Z,13Z,16Z,19Z)/18:1(9Z)-O(12,13)); PC(22:6(4Z,7Z,10Z,13Z,16Z,19Z)/18:2(10E,12Z)+=O(9)); PC(22:6(4Z,7Z,10Z,13Z,16Z,19Z)/18:2(9Z,11E)+=O(13)); PC(22:6(4Z,7Z,10Z,13Z,16Z,19Z)/18:3(10,12,15)-OH(9)); PC(22:6(4Z,7Z,10Z,13Z,16Z,19Z)/18:3(9,11,15)-OH(13)); PC(22:6(4Z,7Z,10Z,13Z,16Z,19Z)/20:3(5Z,11Z,14Z)-O(8,9)); PC(22:6(4Z,7Z,10Z,13Z,16Z,19Z)/20:3(5Z,8Z,11Z)-O(14R,15S)); PC(22:6(4Z,7Z,10Z,13Z,16Z,19Z)/20:3(5Z,8Z,14Z)-O(11S,12R)); PC(22:6(4Z,7Z,10Z,13Z,16Z,19Z)/20:3(6,8,11)-OH(5)); PC(22:6(4Z,7Z,10Z,13Z,16Z,19Z)/20:3(8Z,11Z,14Z)-2OH(5,6)); PC(22:6(4Z,7Z,10Z,13Z,16Z,19Z)/20:3(8Z,11Z,14Z)-O(5,6)); PC(22:6(4Z,7Z,10Z,13Z,16Z,19Z)/20:4(5E,8Z,12Z,14Z)-OH(11R)); PC(22:6(4Z,7Z,10Z,13Z,16Z,19Z)/20:4(5Z,7E,11Z,14Z)-OH(9)); PC(22:6(4Z,7Z,10Z,13Z,16Z,19Z)/20:4(5Z,8Z,10E,14Z)-OH(12S)); PC(22:6(4Z,7Z,10Z,13Z,16Z,19Z)/20:4(5Z,8Z,11Z,13E)+=O(15)); PC(22:6(4Z,7Z,10Z,13Z,16Z,19Z)/20:4(5Z,8Z,11Z,13E)-OH(15S)); PC(22:6(4Z,7Z,10Z,13Z,16Z,19Z)/20:4(5Z,8Z,11Z,14Z)-OH(16R)); PC(22:6(4Z,7Z,10Z,13Z,16Z,19Z)/20:4(5Z,8Z,11Z,14Z)-OH(17)); PC(22:6(4Z,7Z,10Z,13Z,16Z,19Z)/20:4(5Z,8Z,11Z,14Z)-OH(18R)); PC(22:6(4Z,7Z,10Z,13Z,16Z,19Z)/20:4(5Z,8Z,11Z,14Z)-OH(19S)); PC(22:6(4Z,7Z,10Z,13Z,16Z,19Z)/20:4(5Z,8Z,11Z,14Z)-OH(20)); PC(22:6(4Z,7Z,10Z,13Z,16Z,19Z)/20:4(6E,8Z,11Z,13E)-2OH(5S,15S)); PC(22:6(4Z,7Z,10Z,13Z,16Z,19Z)/20:4(6E,8Z,11Z,14Z)+=O(5)); PC(22:6(4Z,7Z,10Z,13Z,16Z,19Z)/20:4(6E,8Z,11Z,14Z)-OH(5S)); PC(22:6(4Z,7Z,10Z,13Z,16Z,19Z)/20:4(6Z,8E,10E,14Z)-2OH(5S,12R)); PC(22:6(4Z,7Z,10Z,13Z,16Z,19Z)/20:4(7E,9E,11Z,13E)-3OH(5S,6R,15S)); PC(22:6(4Z,7Z,10Z,13Z,16Z,19Z)/20:4(8Z,11Z,14Z,17Z)-2OH(5S,6R)); PC(22:6(4Z,7Z,10Z,13Z,16Z,19Z)/20:5(5Z,8Z,10E,14Z,17Z)-OH(12)); PC(22:6(4Z,7Z,10Z,13Z,16Z,19Z)/20:5(5Z,8Z,11Z,14Z,16E)-OH(18)); PC(22:6(4Z,7Z,10Z,13Z,16Z,19Z)/20:5(5Z,8Z,11Z,14Z,16E)-OH(18R)); PC(22:6(4Z,7Z,10Z,13Z,16Z,19Z)/20:5(6E,8Z,11Z,14Z,17Z)-OH(5)); PC(22:6(4Z,7Z,10Z,13Z,16Z,19Z)/20:5(7Z,9Z,11E,13E,17Z)-3OH(5,6,15)); PC(22:6(4Z,7Z,10Z,13Z,16Z,19Z)/22:5(4Z,7Z,10Z,13Z,19Z)-O(16,17)); PC(22:6(4Z,7Z,10Z,13Z,16Z,19Z)/22:6(4Z,7Z,10Z,12E,16Z,19Z)-OH(14)); PC(22:6(4Z,7Z,10Z,13Z,16Z,19Z)/22:6(4Z,7Z,10Z,13E,15E,19Z)-OH(17)); PC(22:6(4Z,7Z,10Z,13Z,16Z,19Z)/22:6(4Z,7Z,11E,13Z,15E,19Z)-2OH(10S,17)); PC(22:6(4Z,7Z,10Z,13Z,16Z,19Z)/22:6(4Z,8Z,10Z,13Z,16Z,19Z)-OH(7)); PC(22:6(4Z,7Z,10Z,13Z,16Z,19Z)/22:6(5Z,7Z,10Z,13Z,16Z,19Z)-OH(4)); PC(22:6(4Z,7Z,10Z,13Z,16Z,19Z)/22:6(5Z,8E,10Z,13Z,15E,19Z)-2OH(7S, 17S)); PC(22:6(4Z,7Z,10Z,13Z,16Z,19Z)/5-iso PGF2VI); PC(22:6(4Z,7Z,10Z,13Z,16Z,19Z)/6 keto-PGF1alpha); PC(22:6(4Z,7Z,10Z,13Z,16Z,19Z)/LTE4); PC(22:6(4Z,7Z,10Z,13Z,16Z,19Z)/PGD1); PC(22:6(4Z,7Z,10Z,13Z,16Z,19Z)/PGD2); PC(22:6(4Z,7Z,10Z,13Z,16Z,19Z)/PGE1); PC(22:6(4Z,7Z,10Z,13Z,16Z,19Z)/PGE2); PC(22:6(4Z,7Z,10Z,13Z,16Z,19Z)/PGF1alpha); PC(22:6(4Z,7Z,10Z,13Z,16Z,19Z)/PGF2alpha); PC(22:6(4Z,7Z,10Z,13Z,16Z,19Z)/PGJ2); PC(22:6(4Z,7Z,10Z,13Z,16Z,19Z)/TXB2); PC(22:6(4Z,7Z,11E,13Z,15E,19Z)-2OH(10S,17)/14:0); PC(22:6(4Z,7Z,11E,13Z,15E,19Z)-2OH(10S,17)/14:1(9Z)); PC(22:6(4Z,7Z,11E,13Z,15E,19Z)-2OH(10S,17)/15:0); PC(22:6(4Z,7Z,11E,13Z,15E,19Z)-2OH(10S,17)/16:0); PC(22:6(4Z,7Z,11E,13Z,15E,19Z)-2OH(10S,17)/16:1(9Z)); PC(22:6(4Z,7Z,11E,13Z,15E,19Z)-2OH(10S,17)/17:0); PC(22:6(4Z,7Z,11E,13Z,15E,19Z)-2OH(10S,17)/18:0); PC(22:6(4Z,7Z,11E,13Z,15E,19Z)-2OH(10S,17)/18:1(11Z)); PC(22:6(4Z,7Z,11E,13Z,15E,19Z)-2OH(10S,17)/18:1(9Z)); PC(22:6(4Z,7Z,11E,13Z,15E,19Z)-2OH(10S,17)/18:2(9Z,12Z)); PC(22:6(4Z,7Z,11E,13Z,15E,19Z)-2OH(10S,17)/18:3(6Z,9Z,12Z)); PC(22:6(4Z,7Z,11E,13Z,15E,19Z)-2OH(10S,17)/18:3(9Z,12Z,15Z)); PC(22:6(4Z,7Z,11E,13Z,15E,19Z)-2OH(10S,17)/18:4(6Z,9Z,12Z,15Z)); PC(22:6(4Z,7Z,11E,13Z,15E,19Z)-2OH(10S,17)/20:0); PC(22:6(4Z,7Z,11E,13Z,15E,19Z)-2OH(10S,17)/20:1(11Z)); PC(22:6(4Z,7Z,11E,13Z,15E,19Z)-2OH(10S,17)/20:2(11Z,14Z)); PC(22:6(4Z,7Z,11E,13Z,15E,19Z)-2OH(10S,17)/20:3(5Z,8Z,11Z)); PC(22:6(4Z,7Z,11E,13Z,15E,19Z)-2OH(10S,17)/20:3(8Z,11Z,14Z)); PC(22:6(4Z,7Z,11E,13Z,15E,19Z)-2OH(10S,17)/20:4(5Z,8Z,11Z,14Z)); PC(22:6(4Z,7Z,11E,13Z,15E,19Z)-2OH(10S,17)/20:4(8Z,11Z,14Z,17Z)); PC(22:6(4Z,7Z,11E,13Z,15E,19Z)-2OH(10S,17)/20:5(5Z,8Z,11Z,14Z,17Z)); PC(22:6(4Z,7Z,11E,13Z,15E,19Z)-2OH(10S,17)/22:0); PC(22:6(4Z,7Z,11E,13Z,15E,19Z)-2OH(10S,17)/22:1(13Z)); PC(22:6(4Z,7Z,11E,13Z,15E,19Z)-2OH(10S,17)/22:2(13Z,16Z)); PC(22:6(4Z,7Z,11E,13Z,15E,19Z)-2OH(10S,17)/22:3(10Z,13Z,16Z)); PC(22:6(4Z,7Z,11E,13Z,15E,19Z)-2OH(10S,17)/22:4(7Z,10Z,13Z,16Z)); PC(22:6(4Z,7Z,11E,13Z,15E,19Z)-2OH(10S,17)/22:5(4Z,7Z,10Z,13Z,16Z)); PC(22:6(4Z,7Z,11E,13Z,15E,19Z)-2OH(10S,17)/22:5(7Z,10Z,13Z,16Z,19Z)); PC(22:6(4Z,7Z,11E,13Z,15E,19Z)-2OH(10S,17)/22:6(4Z,7Z,10Z,13Z,16Z,19Z)); PC(22:6(4Z,7Z,11E,13Z,15E,19Z)-2OH(10S,17)/24:0); PC(22:6(4Z,7Z,11E,13Z,15E,19Z)-2OH(10S,17)/24:1(15Z)); PC(22:6(4Z,7Z,11E,13Z,15E,19Z)-2OH(10S,17)/2:0); PC(22:6(4Z,7Z,11E,13Z,15E,19Z)-2OH(10S,17)/DiMe(11,3)); PC(22:6(4Z,7Z,11E,13Z,15E,19Z)-2OH(10S,17)/DiMe(11,5)); PC(22:6(4Z,7Z,11E,13Z,15E,19Z)-2OH(10S,17)/DiMe(13,5)); PC(22:6(4Z,7Z,11E,13Z,15E,19Z)-2OH(10S,17)/DiMe(9,3)); PC(22:6(4Z,7Z,11E,13Z,15E,19Z)-2OH(10S,17)/DiMe(9,5)); PC(22:6(4Z,7Z,11E,13Z,15E,19Z)-2OH(10S,17)/P-16:0); PC(22:6(4Z,7Z,11E,13Z,15E,19Z)-2OH(10S,17)/P-18:0); PC(22:6(4Z,7Z,11E,13Z,15E,19Z)-2OH(10S,17)/P-18:1(11Z)); PC(22:6(4Z,7Z,11E,13Z,15E,19Z)-2OH(10S,17)/P-18:1(9Z)); PC(22:6(4Z,8Z,10Z,13Z,16Z,19Z)-OH(7)/14:0); PC(22:6(4Z,8Z,10Z,13Z,16Z,19Z)-OH(7)/14:1(9Z)); PC(22:6(4Z,8Z,10Z,13Z,16Z,19Z)-OH(7)/15:0); PC(22:6(4Z,8Z,10Z,13Z,16Z,19Z)-OH(7)/16:0); PC(22:6(4Z,8Z,10Z,13Z,16Z,19Z)-OH(7)/16:1(9Z)); PC(22:6(4Z,8Z,10Z,13Z,16Z,19Z)-OH(7)/17:0); PC(22:6(4Z,8Z,10Z,13Z,16Z,19Z)-OH(7)/18:0); PC(22:6(4Z,8Z,10Z,13Z,16Z,19Z)-OH(7)/18:1(11Z)); PC(22:6(4Z,8Z,10Z,13Z,16Z,19Z)-OH(7)/18:1(9Z)); PC(22:6(4Z,8Z,10Z,13Z,16Z,19Z)-OH(7)/18:2(9Z,12Z)); PC(22:6(4Z,8Z,10Z,13Z,16Z,19Z)-OH(7)/18:3(6Z,9Z,12Z)); PC(22:6(4Z,8Z,10Z,13Z,16Z,19Z)-OH(7)/18:3(9Z,12Z,15Z)); PC(22:6(4Z,8Z,10Z,13Z,16Z,19Z)-OH(7)/18:4(6Z,9Z,12Z,15Z)); PC(22:6(4Z,8Z,10Z,13Z,16Z,19Z)-OH(7)/20:0); PC(22:6(4Z,8Z,10Z,13Z,16Z,19Z)-OH(7)/20:1(11Z)); PC(22:6(4Z,8Z,10Z,13Z,16Z,19Z)-OH(7)/20:2(11Z,14Z)); PC(22:6(4Z,8Z,10Z,13Z,16Z,19Z)-OH(7)/20:3(5Z,8Z,11Z)); PC(22:6(4Z,8Z,10Z,13Z,16Z,19Z)-OH(7)/20:3(8Z,11Z,14Z)); PC(22:6(4Z,8Z,10Z,13Z,16Z,19Z)-OH(7)/20:4(5Z,8Z,11Z,14Z)); PC(22:6(4Z,8Z,10Z,13Z,16Z,19Z)-OH(7)/20:4(8Z,11Z,14Z,17Z)); PC(22:6(4Z,8Z,10Z,13Z,16Z,19Z)-OH(7)/20:5(5Z,8Z,11Z,14Z,17Z)); PC(22:6(4Z,8Z,10Z,13Z,16Z,19Z)-OH(7)/22:0); PC(22:6(4Z,8Z,10Z,13Z,16Z,19Z)-OH(7)/22:1(13Z)); PC(22:6(4Z,8Z,10Z,13Z,16Z,19Z)-OH(7)/22:2(13Z,16Z)); PC(22:6(4Z,8Z,10Z,13Z,16Z,19Z)-OH(7)/22:3(10Z,13Z,16Z)); PC(22:6(4Z,8Z,10Z,13Z,16Z,19Z)-OH(7)/22:4(7Z,10Z,13Z,16Z)); PC(22:6(4Z,8Z,10Z,13Z,16Z,19Z)-OH(7)/22:5(4Z,7Z,10Z,13Z,16Z)); PC(22:6(4Z,8Z,10Z,13Z,16Z,19Z)-OH(7)/22:5(7Z,10Z,13Z,16Z,19Z)); PC(22:6(4Z,8Z,10Z,13Z,16Z,19Z)-OH(7)/22:6(4Z,7Z,10Z,13Z,16Z,19Z)); PC(22:6(4Z,8Z,10Z,13Z,16Z,19Z)-OH(7)/24:0); PC(22:6(4Z,8Z,10Z,13Z,16Z,19Z)-OH(7)/24:1(15Z)); PC(22:6(4Z,8Z,10Z,13Z,16Z,19Z)-OH(7)/2:0); PC(22:6(4Z,8Z,10Z,13Z,16Z,19Z)-OH(7)/DiMe(11,3)); PC(22:6(4Z,8Z,10Z,13Z,16Z,19Z)-OH(7)/DiMe(11,5)); PC(22:6(4Z,8Z,10Z,13Z,16Z,19Z)-OH(7)/DiMe(13,5)); PC(22:6(4Z,8Z,10Z,13Z,16Z,19Z)-OH(7)/DiMe(9,3)); PC(22:6(4Z,8Z,10Z,13Z,16Z,19Z)-OH(7)/DiMe(9,5)); PC(22:6(4Z,8Z,10Z,13Z,16Z,19Z)-OH(7)/P-16:0); PC(22:6(4Z,8Z,10Z,13Z,16Z,19Z)-OH(7)/P-18:0); PC(22:6(4Z,8Z,10Z,13Z,16Z,19Z)-OH(7)/P-18:1(11Z)); PC(22:6(4Z,8Z,10Z,13Z,16Z,19Z)-OH(7)/P-18:1(9Z)); PC(22:6(5Z,7Z,10Z,13Z,16Z,19Z)-OH(4)/14:0); PC(22:6(5Z,7Z,10Z,13Z,16Z,19Z)-OH(4)/14:1(9Z)); PC(22:6(5Z,7Z,10Z,13Z,16Z,19Z)-OH(4)/15:0); PC(22:6(5Z,7Z,10Z,13Z,16Z,19Z)-OH(4)/16:0); PC(22:6(5Z,7Z,10Z,13Z,16Z,19Z)-OH(4)/16:1(9Z)); PC(22:6(5Z,7Z,10Z,13Z,16Z,19Z)-OH(4)/17:0); PC(22:6(5Z,7Z,10Z,13Z,16Z,19Z)-OH(4)/18:0); PC(22:6(5Z,7Z,10Z,13Z,16Z,19Z)-OH(4)/18:1(11Z)); PC(22:6(5Z,7Z,10Z,13Z,16Z,19Z)-OH(4)/18:1(9Z)); PC(22:6(5Z,7Z,10Z,13Z,16Z,19Z)-OH(4)/18:2(9Z,12Z)); PC(22:6(5Z,7Z,10Z,13Z,16Z,19Z)-OH(4)/18:3(6Z,9Z,12Z)); PC(22:6(5Z,7Z,10Z,13Z,16Z,19Z)-OH(4)/18:3(9Z,12Z,15Z)); PC(22:6(5Z,7Z,10Z,13Z,16Z,19Z)-OH(4)/18:4(6Z,9Z,12Z,15Z)); PC(22:6(5Z,7Z,10Z,13Z,16Z,19Z)-OH(4)/20:0); PC(22:6(5Z,7Z,10Z,13Z,16Z,19Z)-OH(4)/20:1(11Z)); PC(22:6(5Z,7Z,10Z,13Z,16Z,19Z)-OH(4)/20:2(11Z,14Z)); PC(22:6(5Z,7Z,10Z,13Z,16Z,19Z)-OH(4)/20:3(5Z,8Z,11Z)); PC(22:6(5Z,7Z,10Z,13Z,16Z,19Z)-OH(4)/20:3(8Z,11Z,14Z)); PC(22:6(5Z,7Z,10Z,13Z,16Z,19Z)-OH(4)/20:4(5Z,8Z,11Z,14Z)); PC(22:6(5Z,7Z,10Z,13Z,16Z,19Z)-OH(4)/20:4(8Z,11Z,14Z,17Z)); PC(22:6(5Z,7Z,10Z,13Z,16Z,19Z)-OH(4)/20:5(5Z,8Z,11Z,14Z,17Z)); PC(22:6(5Z,7Z,10Z,13Z,16Z,19Z)-OH(4)/22:0); PC(22:6(5Z,7Z,10Z,13Z,16Z,19Z)-OH(4)/22:1(13Z)); PC(22:6(5Z,7Z,10Z,13Z,16Z,19Z)-OH(4)/22:2(13Z,16Z)); PC(22:6(5Z,7Z,10Z,13Z,16Z,19Z)-OH(4)/22:3(10Z,13Z,16Z)); PC(22:6(5Z,7Z,10Z,13Z,16Z,19Z)-OH(4)/22:4(7Z,10Z,13Z,16Z)); PC(22:6(5Z,7Z,10Z,13Z,16Z,19Z)-OH(4)/22:5(4Z,7Z,10Z,13Z,16Z)); PC(22:6(5Z,7Z,10Z,13Z,16Z,19Z)-OH(4)/22:5(7Z,10Z,13Z,16Z,19Z)); PC(22:6(5Z,7Z,10Z,13Z,16Z,19Z)-OH(4)/22:6(4Z,7Z,10Z,13Z,16Z,19Z)); PC(22:6(5Z,7Z,10Z,13Z,16Z,19Z)-OH(4)/24:0); PC(22:6(5Z,7Z,10Z,13Z,16Z,19Z)-OH(4)/24:1(15Z)); PC(22:6(5Z,7Z,10Z,13Z,16Z,19Z)-OH(4)/2:0); PC(22:6(5Z,7Z,10Z,13Z,16Z,19Z)-OH(4)/DiMe(11,3)); PC(22:6(5Z,7Z,10Z,13Z,16Z,19Z)-OH(4)/DiMe(11,5)); PC(22:6(5Z,7Z,10Z,13Z,16Z,19Z)-OH(4)/DiMe(13,5)); PC(22:6(5Z,7Z,10Z,13Z,16Z,19Z)-OH(4)/DiMe(9,3)); PC(22:6(5Z,7Z,10Z,13Z,16Z,19Z)-OH(4)/DiMe(9,5)); PC(22:6(5Z,7Z,10Z,13Z,16Z,19Z)-OH(4)/P-16:0); PC(22:6(5Z,7Z,10Z,13Z,16Z,19Z)-OH(4)/P-18:0); PC(22:6(5Z,7Z,10Z,13Z,16Z,19Z)-OH(4)/P-18:1(11Z)); PC(22:6(5Z,7Z,10Z,13Z,16Z,19Z)-OH(4)/P-18:1(9Z)); PC(22:6(5Z,8E,10Z,13Z,15E,19Z)-2OH(7S, 17S)/14:0); PC(22:6(5Z,8E,10Z,13Z,15E,19Z)-2OH(7S, 17S)/14:1(9Z)); PC(22:6(5Z,8E,10Z,13Z,15E,19Z)-2OH(7S, 17S)/15:0); PC(22:6(5Z,8E,10Z,13Z,15E,19Z)-2OH(7S, 17S)/16:0); PC(22:6(5Z,8E,10Z,13Z,15E,19Z)-2OH(7S, 17S)/16:1(9Z)); PC(22:6(5Z,8E,10Z,13Z,15E,19Z)-2OH(7S, 17S)/17:0); PC(22:6(5Z,8E,10Z,13Z,15E,19Z)-2OH(7S, 17S)/18:0); PC(22:6(5Z,8E,10Z,13Z,15E,19Z)-2OH(7S, 17S)/18:1(11Z)); PC(22:6(5Z,8E,10Z,13Z,15E,19Z)-2OH(7S, 17S)/18:1(9Z)); PC(22:6(5Z,8E,10Z,13Z,15E,19Z)-2OH(7S, 17S)/18:2(9Z,12Z)); PC(22:6(5Z,8E,10Z,13Z,15E,19Z)-2OH(7S, 17S)/18:3(6Z,9Z,12Z)); PC(22:6(5Z,8E,10Z,13Z,15E,19Z)-2OH(7S, 17S)/18:3(9Z,12Z,15Z)); PC(22:6(5Z,8E,10Z,13Z,15E,19Z)-2OH(7S, 17S)/18:4(6Z,9Z,12Z,15Z)); PC(22:6(5Z,8E,10Z,13Z,15E,19Z)-2OH(7S, 17S)/20:0); PC(22:6(5Z,8E,10Z,13Z,15E,19Z)-2OH(7S, 17S)/20:1(11Z)); PC(22:6(5Z,8E,10Z,13Z,15E,19Z)-2OH(7S, 17S)/20:2(11Z,14Z)); PC(22:6(5Z,8E,10Z,13Z,15E,19Z)-2OH(7S, 17S)/20:3(5Z,8Z,11Z)); PC(22:6(5Z,8E,10Z,13Z,15E,19Z)-2OH(7S, 17S)/20:3(8Z,11Z,14Z)); PC(22:6(5Z,8E,10Z,13Z,15E,19Z)-2OH(7S, 17S)/20:4(5Z,8Z,11Z,14Z)); PC(22:6(5Z,8E,10Z,13Z,15E,19Z)-2OH(7S, 17S)/20:4(8Z,11Z,14Z,17Z)); PC(22:6(5Z,8E,10Z,13Z,15E,19Z)-2OH(7S, 17S)/20:5(5Z,8Z,11Z,14Z,17Z)); PC(22:6(5Z,8E,10Z,13Z,15E,19Z)-2OH(7S, 17S)/22:0); PC(22:6(5Z,8E,10Z,13Z,15E,19Z)-2OH(7S, 17S)/22:1(13Z)); PC(22:6(5Z,8E,10Z,13Z,15E,19Z)-2OH(7S, 17S)/22:2(13Z,16Z)); PC(22:6(5Z,8E,10Z,13Z,15E,19Z)-2OH(7S, 17S)/22:3(10Z,13Z,16Z)); PC(22:6(5Z,8E,10Z,13Z,15E,19Z)-2OH(7S, 17S)/22:4(7Z,10Z,13Z,16Z)); PC(22:6(5Z,8E,10Z,13Z,15E,19Z)-2OH(7S, 17S)/22:5(4Z,7Z,10Z,13Z,16Z)); PC(22:6(5Z,8E,10Z,13Z,15E,19Z)-2OH(7S, 17S)/22:5(7Z,10Z,13Z,16Z,19Z)); PC(22:6(5Z,8E,10Z,13Z,15E,19Z)-2OH(7S, 17S)/22:6(4Z,7Z,10Z,13Z,16Z,19Z)); PC(22:6(5Z,8E,10Z,13Z,15E,19Z)-2OH(7S, 17S)/24:0); PC(22:6(5Z,8E,10Z,13Z,15E,19Z)-2OH(7S, 17S)/24:1(15Z)); PC(22:6(5Z,8E,10Z,13Z,15E,19Z)-2OH(7S, 17S)/2:0); PC(22:6(5Z,8E,10Z,13Z,15E,19Z)-2OH(7S, 17S)/DiMe(11,3)); PC(22:6(5Z,8E,10Z,13Z,15E,19Z)-2OH(7S, 17S)/DiMe(11,5)); PC(22:6(5Z,8E,10Z,13Z,15E,19Z)-2OH(7S, 17S)/DiMe(13,5)); PC(22:6(5Z,8E,10Z,13Z,15E,19Z)-2OH(7S, 17S)/DiMe(9,3)); PC(22:6(5Z,8E,10Z,13Z,15E,19Z)-2OH(7S, 17S)/DiMe(9,5)); PC(22:6(5Z,8E,10Z,13Z,15E,19Z)-2OH(7S, 17S)/P-16:0); PC(22:6(5Z,8E,10Z,13Z,15E,19Z)-2OH(7S, 17S)/P-18:0); PC(22:6(5Z,8E,10Z,13Z,15E,19Z)-2OH(7S, 17S)/P-18:1(11Z)); PC(22:6(5Z,8E,10Z,13Z,15E,19Z)-2OH(7S, 17S)/P-18:1(9Z)); PC(24:0/18:1(12Z)-2OH(9,10)); PC(24:0/18:1(12Z)-O(9S,10R)); PC(24:0/18:1(9Z)-O(12,13)); PC(24:0/18:2(10E,12Z)+=O(9)); PC(24:0/18:2(9Z,11E)+=O(13)); PC(24:0/18:3(10,12,15)-OH(9)); PC(24:0/18:3(9,11,15)-OH(13)); PC(24:0/20:3(5Z,11Z,14Z)-O(8,9)); PC(24:0/20:3(5Z,8Z,11Z)-O(14R,15S)); PC(24:0/20:3(5Z,8Z,14Z)-O(11S,12R)); PC(24:0/20:3(6,8,11)-OH(5)); PC(24:0/20:3(8Z,11Z,14Z)-2OH(5,6)); PC(24:0/20:3(8Z,11Z,14Z)-O(5,6)); PC(24:0/20:4(5E,8Z,12Z,14Z)-OH(11R)); PC(24:0/20:4(5Z,7E,11Z,14Z)-OH(9)); PC(24:0/20:4(5Z,8Z,10E,14Z)-OH(12S)); PC(24:0/20:4(5Z,8Z,11Z,13E)+=O(15)); PC(24:0/20:4(5Z,8Z,11Z,13E)-OH(15S)); PC(24:0/20:4(5Z,8Z,11Z,14Z)-OH(16R)); PC(24:0/20:4(5Z,8Z,11Z,14Z)-OH(17)); PC(24:0/20:4(5Z,8Z,11Z,14Z)-OH(18R)); PC(24:0/20:4(5Z,8Z,11Z,14Z)-OH(19S)); PC(24:0/20:4(5Z,8Z,11Z,14Z)-OH(20)); PC(24:0/20:4(6E,8Z,11Z,13E)-2OH(5S,15S)); PC(24:0/20:4(6E,8Z,11Z,14Z)+=O(5)); PC(24:0/20:4(6E,8Z,11Z,14Z)-OH(5S)); PC(24:0/20:4(6Z,8E,10E,14Z)-2OH(5S,12R)); PC(24:0/20:4(7E,9E,11Z,13E)-3OH(5S,6R,15S)); PC(24:0/20:4(8Z,11Z,14Z,17Z)-2OH(5S,6R)); PC(24:0/20:5(5Z,8Z,10E,14Z,17Z)-OH(12)); PC(24:0/20:5(5Z,8Z,11Z,14Z,16E)-OH(18)); PC(24:0/20:5(5Z,8Z,11Z,14Z,16E)-OH(18R)); PC(24:0/20:5(6E,8Z,11Z,14Z,17Z)-OH(5)); PC(24:0/20:5(7Z,9Z,11E,13E,17Z)-3OH(5,6,15)); PC(24:0/22:5(4Z,7Z,10Z,13Z,19Z)-O(16,17)); PC(24:0/22:6(4Z,7Z,10Z,12E,16Z,19Z)-OH(14)); PC(24:0/22:6(4Z,7Z,10Z,13E,15E,19Z)-OH(17)); PC(24:0/22:6(4Z,7Z,11E,13Z,15E,19Z)-2OH(10S,17)); PC(24:0/22:6(4Z,8Z,10Z,13Z,16Z,19Z)-OH(7)); PC(24:0/22:6(5Z,7Z,10Z,13Z,16Z,19Z)-OH(4)); PC(24:0/22:6(5Z,8E,10Z,13Z,15E,19Z)-2OH(7S, 17S)); PC(24:0/5-iso PGF2VI); PC(24:0/6 keto-PGF1alpha); PC(24:0/LTE4); PC(24:0/PGD1); PC(24:0/PGD2); PC(24:0/PGE1); PC(24:0/PGE2); PC(24:0/PGF1alpha); PC(24:0/PGF2alpha); PC(24:0/PGJ2); PC(24:0/TXB2); PC(24:1(15Z)/18:1(12Z)-2OH(9,10)); PC(24:1(15Z)/18:1(12Z)-O(9S,10R)); PC(24:1(15Z)/18:1(9Z)-O(12,13)); PC(24:1(15Z)/18:2(10E,12Z)+=O(9)); PC(24:1(15Z)/18:2(9Z,11E)+=O(13)); PC(24:1(15Z)/18:3(10,12,15)-OH(9)); PC(24:1(15Z)/18:3(9,11,15)-OH(13)); PC(24:1(15Z)/20:3(5Z,11Z,14Z)-O(8,9)); PC(24:1(15Z)/20:3(5Z,8Z,11Z)-O(14R,15S)); PC(24:1(15Z)/20:3(5Z,8Z,14Z)-O(11S,12R)); PC(24:1(15Z)/20:3(6,8,11)-OH(5)); PC(24:1(15Z)/20:3(8Z,11Z,14Z)-2OH(5,6)); PC(24:1(15Z)/20:3(8Z,11Z,14Z)-O(5,6)); PC(24:1(15Z)/20:4(5E,8Z,12Z,14Z)-OH(11R)); PC(24:1(15Z)/20:4(5Z,7E,11Z,14Z)-OH(9)); PC(24:1(15Z)/20:4(5Z,8Z,10E,14Z)-OH(12S)); PC(24:1(15Z)/20:4(5Z,8Z,11Z,13E)+=O(15)); PC(24:1(15Z)/20:4(5Z,8Z,11Z,13E)-OH(15S)); PC(24:1(15Z)/20:4(5Z,8Z,11Z,14Z)-OH(16R)); PC(24:1(15Z)/20:4(5Z,8Z,11Z,14Z)-OH(17)); PC(24:1(15Z)/20:4(5Z,8Z,11Z,14Z)-OH(18R)); PC(24:1(15Z)/20:4(5Z,8Z,11Z,14Z)-OH(19S)); PC(24:1(15Z)/20:4(5Z,8Z,11Z,14Z)-OH(20)); PC(24:1(15Z)/20:4(6E,8Z,11Z,13E)-2OH(5S,15S)); PC(24:1(15Z)/20:4(6E,8Z,11Z,14Z)+=O(5)); PC(24:1(15Z)/20:4(6E,8Z,11Z,14Z)-OH(5S)); PC(24:1(15Z)/20:4(6Z,8E,10E,14Z)-2OH(5S,12R)); PC(24:1(15Z)/20:4(7E,9E,11Z,13E)-3OH(5S,6R,15S)); PC(24:1(15Z)/20:4(8Z,11Z,14Z,17Z)-2OH(5S,6R)); PC(24:1(15Z)/20:5(5Z,8Z,10E,14Z,17Z)-OH(12)); PC(24:1(15Z)/20:5(5Z,8Z,11Z,14Z,16E)-OH(18)); PC(24:1(15Z)/20:5(5Z,8Z,11Z,14Z,16E)-OH(18R)); PC(24:1(15Z)/20:5(6E,8Z,11Z,14Z,17Z)-OH(5)); PC(24:1(15Z)/20:5(7Z,9Z,11E,13E,17Z)-3OH(5,6,15)); PC(24:1(15Z)/22:5(4Z,7Z,10Z,13Z,19Z)-O(16,17)); PC(24:1(15Z)/22:6(4Z,7Z,10Z,12E,16Z,19Z)-OH(14)); PC(24:1(15Z)/22:6(4Z,7Z,10Z,13E,15E,19Z)-OH(17)); PC(24:1(15Z)/22:6(4Z,7Z,11E,13Z,15E,19Z)-2OH(10S,17)); PC(24:1(15Z)/22:6(4Z,8Z,10Z,13Z,16Z,19Z)-OH(7)); PC(24:1(15Z)/22:6(5Z,7Z,10Z,13Z,16Z,19Z)-OH(4)); PC(24:1(15Z)/22:6(5Z,8E,10Z,13Z,15E,19Z)-2OH(7S, 17S)); PC(24:1(15Z)/5-iso PGF2VI); PC(24:1(15Z)/6 keto-PGF1alpha); PC(24:1(15Z)/LTE4); PC(24:1(15Z)/PGD1); PC(24:1(15Z)/PGD2); PC(24:1(15Z)/PGE1); PC(24:1(15Z)/PGE2); PC(24:1(15Z)/PGF1alpha); PC(24:1(15Z)/PGF2alpha); PC(24:1(15Z)/PGJ2); PC(24:1(15Z)/TXB2); PC(2:0/18:1(12Z)-2OH(9,10)); PC(2:0/18:1(12Z)-O(9S,10R)); PC(2:0/18:1(9Z)-O(12,13)); PC(2:0/18:2(10E,12Z)+=O(9)); PC(2:0/18:2(9Z,11E)+=O(13)); PC(2:0/18:3(10,12,15)-OH(9)); PC(2:0/18:3(9,11,15)-OH(13)); PC(2:0/20:3(5Z,11Z,14Z)-O(8,9)); PC(2:0/20:3(5Z,8Z,11Z)-O(14R,15S)); PC(2:0/20:3(5Z,8Z,14Z)-O(11S,12R)); PC(2:0/20:3(6,8,11)-OH(5)); PC(2:0/20:3(8Z,11Z,14Z)-2OH(5,6)); PC(2:0/20:3(8Z,11Z,14Z)-O(5,6)); PC(2:0/20:4(5E,8Z,12Z,14Z)-OH(11R)); PC(2:0/20:4(5Z,7E,11Z,14Z)-OH(9)); PC(2:0/20:4(5Z,8Z,10E,14Z)-OH(12S)); PC(2:0/20:4(5Z,8Z,11Z,13E)+=O(15)); PC(2:0/20:4(5Z,8Z,11Z,13E)-OH(15S)); PC(2:0/20:4(5Z,8Z,11Z,14Z)-OH(16R)); PC(2:0/20:4(5Z,8Z,11Z,14Z)-OH(17)); PC(2:0/20:4(5Z,8Z,11Z,14Z)-OH(18R)); PC(2:0/20:4(5Z,8Z,11Z,14Z)-OH(19S)); PC(2:0/20:4(5Z,8Z,11Z,14Z)-OH(20)); PC(2:0/20:4(6E,8Z,11Z,13E)-2OH(5S,15S)); PC(2:0/20:4(6E,8Z,11Z,14Z)+=O(5)); PC(2:0/20:4(6E,8Z,11Z,14Z)-OH(5S)); PC(2:0/20:4(6Z,8E,10E,14Z)-2OH(5S,12R)); PC(2:0/20:4(7E,9E,11Z,13E)-3OH(5S,6R,15S)); PC(2:0/20:4(8Z,11Z,14Z,17Z)-2OH(5S,6R)); PC(2:0/20:5(5Z,8Z,10E,14Z,17Z)-OH(12)); PC(2:0/20:5(5Z,8Z,11Z,14Z,16E)-OH(18)); PC(2:0/20:5(5Z,8Z,11Z,14Z,16E)-OH(18R)); PC(2:0/20:5(6E,8Z,11Z,14Z,17Z)-OH(5)); PC(2:0/20:5(7Z,9Z,11E,13E,17Z)-3OH(5,6,15)); PC(2:0/22:5(4Z,7Z,10Z,13Z,19Z)-O(16,17)); PC(2:0/22:6(4Z,7Z,10Z,12E,16Z,19Z)-OH(14)); PC(2:0/22:6(4Z,7Z,10Z,13E,15E,19Z)-OH(17)); PC(2:0/22:6(4Z,7Z,11E,13Z,15E,19Z)-2OH(10S,17)); PC(2:0/22:6(4Z,8Z,10Z,13Z,16Z,19Z)-OH(7)); PC(2:0/22:6(5Z,7Z,10Z,13Z,16Z,19Z)-OH(4)); PC(2:0/22:6(5Z,8E,10Z,13Z,15E,19Z)-2OH(7S, 17S)); PC(2:0/5-iso PGF2VI); PC(2:0/6 keto-PGF1alpha); PC(2:0/LTE4); PC(2:0/PGD1); PC(2:0/PGD2); PC(2:0/PGE1); PC(2:0/PGE2); PC(2:0/PGF1alpha); PC(2:0/PGF2alpha); PC(2:0/PGJ2); PC(2:0/TXB2); PC(5-iso PGF2VI/14:0); PC(5-iso PGF2VI/14:1(9Z)); PC(5-iso PGF2VI/15:0); PC(5-iso PGF2VI/16:0); PC(5-iso PGF2VI/16:1(9Z)); PC(5-iso PGF2VI/17:0); PC(5-iso PGF2VI/18:0); PC(5-iso PGF2VI/18:1(11Z)); PC(5-iso PGF2VI/18:1(9Z)); PC(5-iso PGF2VI/18:2(9Z,12Z)); PC(5-iso PGF2VI/18:3(6Z,9Z,12Z)); PC(5-iso PGF2VI/18:3(9Z,12Z,15Z)); PC(5-iso PGF2VI/18:4(6Z,9Z,12Z,15Z)); PC(5-iso PGF2VI/20:0); PC(5-iso PGF2VI/20:1(11Z)); PC(5-iso PGF2VI/20:2(11Z,14Z)); PC(5-iso PGF2VI/20:3(5Z,8Z,11Z)); PC(5-iso PGF2VI/20:3(8Z,11Z,14Z)); PC(5-iso PGF2VI/20:4(5Z,8Z,11Z,14Z)); PC(5-iso PGF2VI/20:4(8Z,11Z,14Z,17Z)); PC(5-iso PGF2VI/20:5(5Z,8Z,11Z,14Z,17Z)); PC(5-iso PGF2VI/22:0); PC(5-iso PGF2VI/22:1(13Z)); PC(5-iso PGF2VI/22:2(13Z,16Z)); PC(5-iso PGF2VI/22:3(10Z,13Z,16Z)); PC(5-iso PGF2VI/22:4(7Z,10Z,13Z,16Z)); PC(5-iso PGF2VI/22:5(4Z,7Z,10Z,13Z,16Z)); PC(5-iso PGF2VI/22:5(7Z,10Z,13Z,16Z,19Z)); PC(5-iso PGF2VI/22:6(4Z,7Z,10Z,13Z,16Z,19Z)); PC(5-iso PGF2VI/24:0); PC(5-iso PGF2VI/24:1(15Z)); PC(5-iso PGF2VI/2:0); PC(5-iso PGF2VI/DiMe(11,3)); PC(5-iso PGF2VI/DiMe(11,5)); PC(5-iso PGF2VI/DiMe(13,5)); PC(5-iso PGF2VI/DiMe(9,3)); PC(5-iso PGF2VI/DiMe(9,5)); PC(5-iso PGF2VI/P-16:0); PC(5-iso PGF2VI/P-18:0); PC(5-iso PGF2VI/P-18:1(11Z)); PC(5-iso PGF2VI/P-18:1(9Z)); PC(6 keto-PGF1alpha/14:0); PC(6 keto-PGF1alpha/14:1(9Z)); PC(6 keto-PGF1alpha/15:0); PC(6 keto-PGF1alpha/16:0); PC(6 keto-PGF1alpha/16:1(9Z)); PC(6 keto-PGF1alpha/17:0); PC(6 keto-PGF1alpha/18:0); PC(6 keto-PGF1alpha/18:1(11Z)); PC(6 keto-PGF1alpha/18:1(9Z)); PC(6 keto-PGF1alpha/18:2(9Z,12Z)); PC(6 keto-PGF1alpha/18:3(6Z,9Z,12Z)); PC(6 keto-PGF1alpha/18:3(9Z,12Z,15Z)); PC(6 keto-PGF1alpha/18:4(6Z,9Z,12Z,15Z)); PC(6 keto-PGF1alpha/20:0); PC(6 keto-PGF1alpha/20:1(11Z)); PC(6 keto-PGF1alpha/20:2(11Z,14Z)); PC(6 keto-PGF1alpha/20:3(5Z,8Z,11Z)); PC(6 keto-PGF1alpha/20:3(8Z,11Z,14Z)); PC(6 keto-PGF1alpha/20:4(5Z,8Z,11Z,14Z)); PC(6 keto-PGF1alpha/20:4(8Z,11Z,14Z,17Z)); PC(6 keto-PGF1alpha/20:5(5Z,8Z,11Z,14Z,17Z)); PC(6 keto-PGF1alpha/22:0); PC(6 keto-PGF1alpha/22:1(13Z)); PC(6 keto-PGF1alpha/22:2(13Z,16Z)); PC(6 keto-PGF1alpha/22:3(10Z,13Z,16Z)); PC(6 keto-PGF1alpha/22:4(7Z,10Z,13Z,16Z)); PC(6 keto-PGF1alpha/22:5(4Z,7Z,10Z,13Z,16Z)); PC(6 keto-PGF1alpha/22:5(7Z,10Z,13Z,16Z,19Z)); PC(6 keto-PGF1alpha/22:6(4Z,7Z,10Z,13Z,16Z,19Z)); PC(6 keto-PGF1alpha/24:0); PC(6 keto-PGF1alpha/24:1(15Z)); PC(6 keto-PGF1alpha/2:0); PC(6 keto-PGF1alpha/DiMe(11,3)); PC(6 keto-PGF1alpha/DiMe(11,5)); PC(6 keto-PGF1alpha/DiMe(13,5)); PC(6 keto-PGF1alpha/DiMe(9,3)); PC(6 keto-PGF1alpha/DiMe(9,5)); PC(6 keto-PGF1alpha/P-16:0); PC(6 keto-PGF1alpha/P-18:0); PC(6 keto-PGF1alpha/P-18:1(11Z)); PC(6 keto-PGF1alpha/P-18:1(9Z)); PC(6:2(3E,5E)/14:2(11E,13E)); PC(DiMe(11,3)/18:1(12Z)-2OH(9,10)); PC(DiMe(11,3)/18:1(12Z)-O(9S,10R)); PC(DiMe(11,3)/18:1(9Z)-O(12,13)); PC(DiMe(11,3)/18:2(10E,12Z)+=O(9)); PC(DiMe(11,3)/18:2(9Z,11E)+=O(13)); PC(DiMe(11,3)/18:3(10,12,15)-OH(9)); PC(DiMe(11,3)/18:3(9,11,15)-OH(13)); PC(DiMe(11,3)/20:3(5Z,11Z,14Z)-O(8,9)); PC(DiMe(11,3)/20:3(5Z,8Z,11Z)-O(14R,15S)); PC(DiMe(11,3)/20:3(5Z,8Z,14Z)-O(11S,12R)); PC(DiMe(11,3)/20:3(6,8,11)-OH(5)); PC(DiMe(11,3)/20:3(8Z,11Z,14Z)-2OH(5,6)); PC(DiMe(11,3)/20:3(8Z,11Z,14Z)-O(5,6)); PC(DiMe(11,3)/20:4(5E,8Z,12Z,14Z)-OH(11R)); PC(DiMe(11,3)/20:4(5Z,7E,11Z,14Z)-OH(9)); PC(DiMe(11,3)/20:4(5Z,8Z,10E,14Z)-OH(12S)); PC(DiMe(11,3)/20:4(5Z,8Z,11Z,13E)+=O(15)); PC(DiMe(11,3)/20:4(5Z,8Z,11Z,13E)-OH(15S)); PC(DiMe(11,3)/20:4(5Z,8Z,11Z,14Z)-OH(16R)); PC(DiMe(11,3)/20:4(5Z,8Z,11Z,14Z)-OH(17)); PC(DiMe(11,3)/20:4(5Z,8Z,11Z,14Z)-OH(18R)); PC(DiMe(11,3)/20:4(5Z,8Z,11Z,14Z)-OH(19S)); PC(DiMe(11,3)/20:4(5Z,8Z,11Z,14Z)-OH(20)); PC(DiMe(11,3)/20:4(6E,8Z,11Z,13E)-2OH(5S,15S)); PC(DiMe(11,3)/20:4(6E,8Z,11Z,14Z)+=O(5)); PC(DiMe(11,3)/20:4(6E,8Z,11Z,14Z)-OH(5S)); PC(DiMe(11,3)/20:4(6Z,8E,10E,14Z)-2OH(5S,12R)); PC(DiMe(11,3)/20:4(7E,9E,11Z,13E)-3OH(5S,6R,15S)); PC(DiMe(11,3)/20:4(8Z,11Z,14Z,17Z)-2OH(5S,6R)); PC(DiMe(11,3)/20:5(5Z,8Z,10E,14Z,17Z)-OH(12)); PC(DiMe(11,3)/20:5(5Z,8Z,11Z,14Z,16E)-OH(18)); PC(DiMe(11,3)/20:5(5Z,8Z,11Z,14Z,16E)-OH(18R)); PC(DiMe(11,3)/20:5(6E,8Z,11Z,14Z,17Z)-OH(5)); PC(DiMe(11,3)/20:5(7Z,9Z,11E,13E,17Z)-3OH(5,6,15)); PC(DiMe(11,3)/22:5(4Z,7Z,10Z,13Z,19Z)-O(16,17)); PC(DiMe(11,3)/22:6(4Z,7Z,10Z,12E,16Z,19Z)-OH(14)); PC(DiMe(11,3)/22:6(4Z,7Z,10Z,13E,15E,19Z)-OH(17)); PC(DiMe(11,3)/22:6(4Z,7Z,11E,13Z,15E,19Z)-2OH(10S,17)); PC(DiMe(11,3)/22:6(4Z,8Z,10Z,13Z,16Z,19Z)-OH(7)); PC(DiMe(11,3)/22:6(5Z,7Z,10Z,13Z,16Z,19Z)-OH(4)); PC(DiMe(11,3)/22:6(5Z,8E,10Z,13Z,15E,19Z)-2OH(7S, 17S)); PC(DiMe(11,3)/5-iso PGF2VI); PC(DiMe(11,3)/6 keto-PGF1alpha); PC(DiMe(11,3)/DiMe(11,3)); PC(DiMe(11,3)/DiMe(11,5)); PC(DiMe(11,3)/DiMe(13,5)); PC(DiMe(11,3)/DiMe(9,3)); PC(DiMe(11,3)/DiMe(9,5)); PC(DiMe(11,3)/LTE4); PC(DiMe(11,3)/MonoMe(11,3)); PC(DiMe(11,3)/MonoMe(11,5)); PC(DiMe(11,3)/MonoMe(13,5)); PC(DiMe(11,3)/MonoMe(9,5)); PC(DiMe(11,3)/PGD1)

Protein: Phosphatidylcholine transfer protein (gene PCTP, UniProt Q9UKL6, HMDBP07293, locus 17q21-q24); also called PC-TP, START domain-containing protein 2, StAR-related lipid transfer protein 2, StARD2 (part 8 of 10)